Redox MitochondrialAntioxidantSystem in an organism or community that the file does not name
Subsystem of iTH366_modified_tewari (Nexia23/Plasmodium_abs_FBA), a genome-scale metabolic model of an organism or community that the file does not name. It holds 8 reactions and 7 genes.

1. glutathione-disulfide reductase (GTHOr), EC 1.8.1.7
   Oxidized-glutathione + H + Nicotinamide-adenine-dinucleotide-phosphate-reduced → 2 Reduced-glutathione + Nicotinamide-adenine-dinucleotide-phosphate  (cyto)
   Genes: PF14_0192

2. superoxide dismutase (SPODMc)
   2 H + 2 Superoxide-anion → Hydrogen-peroxide + O2  (cyto)
   Genes: PF08_0071

3. peroxiredoxin (THIORDXi), EC 1.11.1.15, 1.11.1.16
   Hydrogen-peroxide + Reduced-thioredoxin → 2 H2O + Oxidized-thioredoxin  (cyto)
   Genes: (PF14_0368) or (PFL0595c)

4. thioredoxin-disulfide reductase (TRDR), EC 1.6.4.5, 1.8.1.9
   H + Nicotinamide-adenine-dinucleotide-phosphate-reduced + Oxidized-thioredoxin → Nicotinamide-adenine-dinucleotide-phosphate + Reduced-thioredoxin  (cyto)
   Genes: PFI1170c

5. superoxide dismutase (SPODM_mt)
   2 H + 2 Superoxide-anion → Hydrogen-peroxide + O2  (mito)
   Genes: PFF1130c

6. glutathione peroxidase (GTHP_mt)
   2 Reduced-glutathione + Hydrogen-peroxide ⇌ Oxidized-glutathione + 2 H2O  (mito)
   Genes: PFL0595c Closed in the default model.

7. peroxiredoxin (THIORDXi_mt)
   Hydrogen-peroxide + Reduced-thioredoxin → 2 H2O + Oxidized-thioredoxin  (mito)
   Genes: PFL0725w

8. thioredoxin-disulfide reductase (TRDR_mt)
   H + Nicotinamide-adenine-dinucleotide-phosphate-reduced + Oxidized-thioredoxin → Nicotinamide-adenine-dinucleotide-phosphate + Reduced-thioredoxin  (mito)
   Genes: PFI1170c

Genes: PF14_0192, PFL0595c, PFL0725w, PF08_0071, PFF1130c, PFI1170c, PF14_0368